AGORA2 Salmonella enterica subsp enterica serovar Enteritidis str CDC 2010K 1745: Phenylalanine metabolism
Organism: Salmonella enterica subsp enterica serovar Enteritidis str CDC 2010K 1745
11 reactions and 21 genes.

- D-Erythrose 4-phosphate + H2O + Phosphoenolpyruvate → 2-Dehydro-3-deoxy-D-arabino-heptonate 7-phosphate + phosphate in the cytosol. 3-deoxy-D-arabino-heptulosonate 7-phosphate synthetase (EC 4.1.2.15), encoded by unknown gene and (SEEE1745_RS41930 or SEEE1745_RS44070 or SEEE1745_RS37005) and unknown gene.
- 2-Dehydro-3-deoxy-D-arabino-heptonate 7-phosphate → 3-Dehydroquinate + phosphate in the cytosol. 3-dehydroquinate synthase (EC 4.2.3.4), encoded by SEEE1745_RS38925.
- 3-Dehydroquinate → 3-Dehydroshikimate + H2O in the cytosol. 3-dehydroquinate dehydratase, irreversible (EC 4.2.1.10), encoded by SEEE1745_RS44120.
- 3-Dehydroshikimate + H+ + NADPH ⇌ NADP+ + Shikimate in the cytosol. shikimate dehydrogenase (EC 1.1.1.25), encoded by SEEE1745_RS24750 or SEEE1745_RS44125 or SEEE1745_RS37195.
- ATP + Shikimate → ADP + H+ + Shikimate 5-phosphate in the cytosol. shikimate kinase (EC 2.7.1.71), encoded by 886727.3.1397_3.peg or 886727.3.3164_1.peg.
- Phosphoenolpyruvate + Shikimate 5-phosphate ⇌ 5-O-(1-Carboxyvinyl)-3-phosphoshikimate + phosphate in the cytosol. 3-phosphoshikimate 1-carboxyvinyltransferase (EC 2.5.1.19), encoded by 886727.3.1710_6.peg.
- 5-O-(1-Carboxyvinyl)-3-phosphoshikimate → chorismate + phosphate in the cytosol. chorismate synthase (EC 4.2.3.5), encoded by 886727.3.3974.peg.
- chorismate → Prephenate in the cytosol. chorismate mutase (EC 5.4.99.5), encoded by 886727.3.2757_10_23.peg or 886727.3.2759_10_13.peg.
- L-Arogenate + Oxaloacetate ⇌ L-aspartate + Prephenate in the cytosol. L-arogenate:2-oxoglutarate aminotransferase (EC 2.6.1.57), encoded by 886727.3.1169_20.peg or 886727.3.1730_21.peg or 886727.3.2648_21.peg or 886727.3.3615_16.peg or 886727.3.4498_21.peg or 886727.3.4543_21.peg or 886727.3.630_21.peg.
- H+ + Prephenate → CO2 + H2O + keto-phenylpyruvate in the cytosol. prephenate dehydratase (EC 4.2.1.51), encoded by 886727.3.2759_10_13.peg.
- 2-Oxoglutarate + L-phenylalanine ⇌ L-glutamate + keto-phenylpyruvate in the cytosol. Phenylalanine Transaminase (EC 2.6.1.1, 2.6.1.42, 2.6.1.5, 2.6.1.57, 2.6.1.58, 2.6.1.9), encoded by 886727.3.1169_20.peg or 886727.3.1730_21.peg or 886727.3.2648_21.peg or 886727.3.3615_16.peg or 886727.3.4498_21.peg or 886727.3.4543_21.peg or 886727.3.630_21.peg.